One subsystem of C_saccharolyticum (cdanielmachado/carveme_paper), a genome-scale metabolic model of an organism or community that the file does not name: 104 reactions and 45 genes.
The model file names no subsystems; reactions are grouped by the subsystem or pathway that their identifiers have in BiGG, VMH, KEGG or MetaCyc, so a group may be only a fragment of its pathway.

- Acetoacetyl-ACP + H+ + NADPH <=> (3R)-3-Hydroxyacyl-[acyl-carrier protein] + NADP+ in the cytosol. 3-oxoacyl-[acyl-carrier-protein] reductase (n-C4:0) (EC 1.1.1.100), encoded by ADL02677_1 or ADL03239_1.
- (3R)-3-Hydroxyacyl-[acyl-carrier protein] => But-2-enoyl-[acyl-carrier protein] + H2O in the cytosol. 3-hydroxyacyl-[acyl-carrier-protein] dehydratase (n-C4:0) (EC 4.2.1.58), encoded by ADL02680_1.
- But-2-enoyl-[acyl-carrier protein] + H+ + NADH => Butyryl-ACP (n-C4:0ACP) + NAD+ in the cytosol. Enoyl-[acyl-carrier-protein] reductase (NADH) (n-C4:0) (EC 2.3.1.-), encoded by ADL02675_1.
- Butyryl-ACP (n-C4:0ACP) + H+ + Malonyl-[acyl-carrier protein] => 3-Oxohexanoyl-[acyl-carrier protein] + Acyl carrier protein + CO2 in the cytosol. 3-oxoacyl-[acyl-carrier-protein] synthase (n-C6:0) (EC 2.3.1.86), encoded by ADL02673_1 or ADL02678_1.
- 3-Oxohexanoyl-[acyl-carrier protein] + H+ + NADPH <=> (R)-3-Hydroxyhexanoyl-[acyl-carrier protein] + NADP+ in the cytosol. 3-oxoacyl-[acyl-carrier-protein] reductase (n-C6:0) (EC 2.3.1.86), encoded by ADL02677_1 or ADL03239_1.
- (R)-3-Hydroxyhexanoyl-[acyl-carrier protein] => H2O + Trans-Hex-2-enoyl-[acyl-carrier protein] in the cytosol. 3-hydroxyacyl-[acyl-carrier-protein] dehydratase (n-C6:0) (EC 4.2.1.59), encoded by ADL02680_1.
- H+ + NADH + Trans-Hex-2-enoyl-[acyl-carrier protein] => Hexanoyl-ACP (n-C6:0ACP) + NAD+ in the cytosol. Enoyl-[acyl-carrier-protein] reductase (NADH) (n-C6:0) (EC 2.3.1.-), encoded by ADL02675_1.
- H+ + Hexanoyl-ACP (n-C6:0ACP) + Malonyl-[acyl-carrier protein] => 3-Oxooctanoyl-[acyl-carrier protein] + Acyl carrier protein + CO2 in the cytosol. 3-oxoacyl-[acyl-carrier-protein] synthase (n-C8:0) (EC 2.3.1.86), encoded by ADL02673_1 or ADL02678_1.
- 3-Oxooctanoyl-[acyl-carrier protein] + H+ + NADPH <=> (R)-3-Hydroxyoctanoyl-[acyl-carrier protein] + NADP+ in the cytosol. 3-oxoacyl-[acyl-carrier-protein] reductase (n-C8:0) (EC 2.3.1.86), encoded by ADL02677_1 or ADL03239_1.
- (R)-3-Hydroxyoctanoyl-[acyl-carrier protein] => H2O + Trans-Oct-2-enoyl-[acyl-carrier protein] in the cytosol. 3-hydroxyacyl-[acyl-carrier-protein] dehydratase (n-C8:0) (EC 4.2.1.59), encoded by ADL02680_1.
- H+ + NADH + Trans-Oct-2-enoyl-[acyl-carrier protein] => NAD+ + Octanoyl-ACP (n-C8:0ACP) in the cytosol. Enoyl-[acyl-carrier-protein] reductase (NADH) (n-C8:0) (EC 2.3.1.-), encoded by ADL02675_1.
- H+ + Malonyl-[acyl-carrier protein] + Octanoyl-ACP (n-C8:0ACP) => 3-Oxodecanoyl-[acyl-carrier protein] + Acyl carrier protein + CO2 in the cytosol. 3-oxoacyl-[acyl-carrier-protein] synthase (n-C10:0) (EC 2.3.1.86), encoded by ADL02673_1 or ADL02678_1.
- 3-Oxodecanoyl-[acyl-carrier protein] + H+ + NADPH <=> (R)-3-Hydroxydecanoyl-[acyl-carrier protein] + NADP+ in the cytosol. 3-oxoacyl-[acyl-carrier-protein] reductase (n-C10:0) (EC 2.3.1.86), encoded by ADL02677_1 or ADL03239_1.
- (R)-3-Hydroxydecanoyl-[acyl-carrier protein] => H2O + Trans-Dec-2-enoyl-[acyl-carrier protein] in the cytosol. 3-hydroxyacyl-[acyl-carrier-protein] dehydratase (n-C10:0) (EC 4.2.1.59), encoded by ADL02680_1.
- H+ + NADH + Trans-Dec-2-enoyl-[acyl-carrier protein] => Decanoyl-ACP (n-C10:0ACP) + NAD+ in the cytosol. Enoyl-[acyl-carrier-protein] reductase (NADH) (n-C10:0) (EC 2.3.1.-), encoded by ADL02675_1.
- Decanoyl-ACP (n-C10:0ACP) + H+ + Malonyl-[acyl-carrier protein] => 3-Oxododecanoyl-[acyl-carrier protein] + Acyl carrier protein + CO2 in the cytosol. 3-oxoacyl-[acyl-carrier-protein] synthase (n-C12:0) (EC 2.3.1.86), encoded by ADL02673_1 or ADL02678_1.
- 3-Oxododecanoyl-[acyl-carrier protein] + H+ + NADPH <=> (R)-3-Hydroxydodecanoyl-[acyl-carrier protein] + NADP+ in the cytosol. 3-oxoacyl-[acyl-carrier-protein] reductase (n-C12:0) (EC 2.3.1.86), encoded by ADL02677_1 or ADL03239_1.
- (R)-3-Hydroxydodecanoyl-[acyl-carrier protein] => H2O + Trans-Dodec-2-enoyl-[acyl-carrier protein] in the cytosol. 3-hydroxyacyl-[acyl-carrier-protein] dehydratase (n-C12:0) (EC 4.2.1.59), encoded by ADL02680_1.
- H+ + NADH + Trans-Dodec-2-enoyl-[acyl-carrier protein] => Dodecanoyl-ACP (n-C12:0ACP) + NAD+ in the cytosol. Enoyl-[acyl-carrier-protein] reductase (NADH) (n-C12:0) (EC 2.3.1.-), encoded by ADL02675_1.
- Dodecanoyl-ACP (n-C12:0ACP) + H+ + Malonyl-[acyl-carrier protein] => 3-Oxotetradecanoyl-[acyl-carrier protein] + Acyl carrier protein + CO2 in the cytosol. 3-oxoacyl-[acyl-carrier-protein] synthase (n-C14:0) (EC 2.3.1.86), encoded by ADL02673_1 or ADL02678_1.
- 3-Oxotetradecanoyl-[acyl-carrier protein] + H+ + NADPH <=> (R)-3-Hydroxytetradecanoyl-[acyl-carrier protein] + NADP+ in the cytosol. 3-oxoacyl-[acyl-carrier-protein] reductase (n-C14:0) (EC 2.3.1.86), encoded by ADL02677_1 or ADL03239_1.
- (R)-3-Hydroxytetradecanoyl-[acyl-carrier protein] => H2O + Trans-Tetradec-2-enoyl-[acyl-carrier protein] in the cytosol. 3-hydroxyacyl-[acyl-carrier-protein] dehydratase (n-C14:0) (EC 4.2.1.59), encoded by ADL02680_1.
- H+ + NADH + Trans-Tetradec-2-enoyl-[acyl-carrier protein] => Myristoyl-ACP (n-C14:0ACP) + NAD+ in the cytosol. Enoyl-[acyl-carrier-protein] reductase (NADH) (n-C14:0) (EC 2.3.1.-), encoded by ADL02675_1.
- H+ + Malonyl-[acyl-carrier protein] + Myristoyl-ACP (n-C14:0ACP) => 3-Oxohexadecanoyl-[acyl-carrier protein] + Acyl carrier protein + CO2 in the cytosol. 3-oxoacyl-[acyl-carrier-protein] synthase (n-C16:0) (EC 2.3.1.86), encoded by ADL02673_1 or ADL02678_1.
- 3-Oxohexadecanoyl-[acyl-carrier protein] + H+ + NADPH <=> R-3-hydroxypalmitoyl-[acyl-carrier protein] + NADP+ in the cytosol. 3-oxoacyl-[acyl-carrier-protein] reductase (n-C16:0) (EC 2.3.1.86), encoded by ADL02677_1 or ADL03239_1.
- R-3-hydroxypalmitoyl-[acyl-carrier protein] => H2O + Trans-Hexadec-2-enoyl-[acyl-carrier protein] in the cytosol. 3-hydroxyacyl-[acyl-carrier-protein] dehydratase (n-C16:0) (EC 4.2.1.59), encoded by ADL02680_1.
- H+ + NADH + Trans-Hexadec-2-enoyl-[acyl-carrier protein] => NAD+ + Palmitoyl-ACP (n-C16:0ACP) in the cytosol. Enoyl-[acyl-carrier-protein] reductase (NADH) (n-C16:0) (EC 1.3.1.9), encoded by ADL02675_1.
- H+ + Malonyl-[acyl-carrier protein] + Palmitoyl-ACP (n-C16:0ACP) => 3-Oxooctadecanoyl-[acyl-carrier protein] + Acyl carrier protein + CO2 in the cytosol. 3-oxoacyl-[acyl-carrier-protein] synthase (n-C18:0) (EC 2.3.1.41), encoded by ADL02673_1 or ADL02678_1.
- 3-Oxooctadecanoyl-[acyl-carrier protein] + H+ + NADPH <=> (R)-3-Hydroxyoctadecanoyl-[acyl-carrier protein] + NADP+ in the cytosol. 3-oxoacyl-[acyl-carrier-protein] reductase (n-C18:0) (EC 1.1.1.100), encoded by ADL02677_1 or ADL03239_1.
- (R)-3-Hydroxyoctadecanoyl-[acyl-carrier protein] => H2O + Trans-octadec-2-enoyl-[acyl-carrier protein] in the cytosol. 3-hydroxyacyl-[acyl-carrier-protein] dehydratase (n-C18:0) (EC 4.2.1.61), encoded by ADL02680_1.
- H+ + NADH + Trans-octadec-2-enoyl-[acyl-carrier protein] => NAD+ + Octadecanoyl-ACP (n-C18:0ACP) in the cytosol. Enoyl-[acyl-carrier-protein] reductase (NADH) (n-C18:0) (EC 1.3.1.9), encoded by ADL02675_1.
- Acyl carrier protein + ATP + Octadecenoate (n-C18:1) => AMP + Cis-octadec-11-enoyl-[acyl-carrier protein] (n-C18:1) + Diphosphate in the cytosol. Acyl-[acyl-carrier-protein] synthetase  (n-C18:1), no gene assigned.
- Trans-Dec-2-enoyl-[acyl-carrier protein] <=> Cis-dec-3-enoyl-[acyl-carrier protein] (n-C10:1) in the cytosol. Trans-2-decenoyl-ACP isomerase, no gene assigned.
- Cis-dec-3-enoyl-[acyl-carrier protein] (n-C10:1) + H+ + Malonyl-[acyl-carrier protein] => 3-oxo-cis-dodec-5-enoyl-[acyl-carrier protein] + Acyl carrier protein + CO2 in the cytosol. 3-oxoacyl-[acyl-carrier-protein] synthase (n-C12:1) (EC 2.3.1.41), encoded by ADL02673_1 or ADL02678_1.
- 3-oxo-cis-dodec-5-enoyl-[acyl-carrier protein] + H+ + NADPH => (R)-3-hydroxy-cis-dodec-5-enoyl-[acyl-carrier protein] + NADP+ in the cytosol. 3-oxoacyl-[acyl-carrier-protein] reductase (n-C12:1) (EC 1.1.1.100), encoded by ADL02677_1 or ADL03239_1.
- (R)-3-hydroxy-cis-dodec-5-enoyl-[acyl-carrier protein] => H2O + Trans-3-cis-5-dodecenoyl-[acyl-carrier protein] in the cytosol. 3-hydroxyacyl-[acyl-carrier-protein] dehydratase (n-C12:1) (EC 4.2.1.61), encoded by ADL02680_1.
- H+ + NADH + Trans-3-cis-5-dodecenoyl-[acyl-carrier protein] => Cis-dodec-5-enoyl-[acyl-carrier protein] (n-C12:1) + NAD+ in the cytosol. Enoyl-[acyl-carrier-protein] reductase (NADH) (n-C12:1) (EC 1.3.1.9), encoded by ADL02675_1.
- Cis-dodec-5-enoyl-[acyl-carrier protein] (n-C12:1) + H+ + Malonyl-[acyl-carrier protein] => 3-oxo-cis-myristol-7-eoyl-[acyl-carrier protein] + Acyl carrier protein + CO2 in the cytosol. 3-oxoacyl-[acyl-carrier-protein] synthase (n-C14:1) (EC 2.3.1.41), encoded by ADL02673_1 or ADL02678_1.
- 3-oxo-cis-myristol-7-eoyl-[acyl-carrier protein] + H+ + NADPH => (R)-3-hydroxy-cis-myristol-7-eoyl-[acyl-carrier protein] + NADP+ in the cytosol. 3-oxoacyl-[acyl-carrier-protein] reductase (n-C14:1) (EC 1.1.1.100), encoded by ADL02677_1 or ADL03239_1.
- (R)-3-hydroxy-cis-myristol-7-eoyl-[acyl-carrier protein] => H2O + Trans-3-cis-7-myristoleoyl-[acyl-carrier protein] in the cytosol. 3-hydroxyacyl-[acyl-carrier-protein] dehydratase (n-C14:1) (EC 4.2.1.61), encoded by ADL02680_1.
- H+ + NADH + Trans-3-cis-7-myristoleoyl-[acyl-carrier protein] => NAD+ + Cis-tetradec-7-enoyl-[acyl-carrier protein] (n-C14:1) in the cytosol. Enoyl-[acyl-carrier-protein] reductase (NADH) (n-C14:1) (EC 1.3.1.9), encoded by ADL02675_1.
- H+ + Malonyl-[acyl-carrier protein] + Cis-tetradec-7-enoyl-[acyl-carrier protein] (n-C14:1) => 3-oxo-cis-palm-9-eoyl-[acyl-carrier protein] + Acyl carrier protein + CO2 in the cytosol. 3-oxoacyl-[acyl-carrier-protein] synthase (n-C16:1) (EC 2.3.1.41), encoded by ADL02673_1 or ADL02678_1.
- 3-oxo-cis-palm-9-eoyl-[acyl-carrier protein] + H+ + NADPH => (R)-3-hydroxy-cis-palm-9-eoyl-[acyl-carrier protein] + NADP+ in the cytosol. 3-oxoacyl-[acyl-carrier-protein] reductase (n-C16:1) (EC 1.1.1.100), encoded by ADL02677_1 or ADL03239_1.
- (R)-3-hydroxy-cis-palm-9-eoyl-[acyl-carrier protein] => H2O + Trans-3-cis-9-palmitoleoyl-[acyl-carrier protein] in the cytosol. 3-hydroxyacyl-[acyl-carrier-protein] dehydratase (n-C16:1) (EC 4.2.1.61), encoded by ADL02680_1.
- H+ + NADH + Trans-3-cis-9-palmitoleoyl-[acyl-carrier protein] => Cis-hexadec-9-enoyl-[acyl-carrier protein] (n-C16:1) + NAD+ in the cytosol. Enoyl-[acyl-carrier-protein] reductase (NADH) (n-C16:1) (EC 1.3.1.9), encoded by ADL02675_1.
- H+ + Cis-hexadec-9-enoyl-[acyl-carrier protein] (n-C16:1) + Malonyl-[acyl-carrier protein] => 3-oxo-cis-vacc-11-enoyl-[acyl-carrier protein] + Acyl carrier protein + CO2 in the cytosol. 3-oxoacyl-[acyl-carrier-protein] synthase (n-C18:1) (EC 2.3.1.179), encoded by ADL02673_1 or ADL02678_1.
- 3-oxo-cis-vacc-11-enoyl-[acyl-carrier protein] + H+ + NADPH => (R)-3-hydroxy-cis-vacc-11-enoyl-[acyl-carrier protein] + NADP+ in the cytosol. 3-oxoacyl-[acyl-carrier-protein] reductase (n-C18:1) (EC 1.1.1.100), encoded by ADL02677_1 or ADL03239_1.
- (R)-3-hydroxy-cis-vacc-11-enoyl-[acyl-carrier protein] => H2O + Trans-3-cis-11-vacceoyl-[acyl-carrier protein] in the cytosol. 3-hydroxyacyl-[acyl-carrier-protein] dehydratase (n-C18:1) (EC 4.2.1.61), encoded by ADL02680_1.
- H+ + NADH + Trans-3-cis-11-vacceoyl-[acyl-carrier protein] => NAD+ + Cis-octadec-11-enoyl-[acyl-carrier protein] (n-C18:1) in the cytosol. Enoyl-[acyl-carrier-protein] reductase (NADH) (n-C18:1) (EC 1.3.1.9), encoded by ADL02675_1.
- 2 D-Alanine + ATP <=> ADP + D-Alanyl-D-alanine + H+ + Phosphate in the cytosol. D-alanine-D-alanine ligase (reversible) (EC 6.3.2.4), encoded by ADL03164_1 or ADL03861_1.
- D-Alanyl-D-alanine + ATP + UDP-N-acetylmuramoyl-L-alanyl-D-gamma-glutamyl-meso-2,6-diaminopimelate => ADP + H+ + Phosphate + UDP-N-acetylmuramoyl-L-alanyl-D-glutamyl-meso-2,6-diaminopimeloyl-D-alanyl-D-alanine in the cytosol. UDP-N-acetylmuramoyl-L-alanyl-D-glutamyl-meso-2,6-diaminopimeloyl-D-alanyl-D-alanine synthetase (EC 6.3.2.10), encoded by ADL04707_1.
- Undecaprenyl phosphate + UDP-N-acetylmuramoyl-L-alanyl-D-glutamyl-meso-2,6-diaminopimeloyl-D-alanyl-D-alanine => Undecaprenyl-diphospho-N-acetylmuramoyl-L-alanyl-D-glutamyl-meso-2,6-diaminopimeloyl-D-alanyl-D-alanine + UMP in the cytosol. Phospho-N-acetylmuramoyl-pentapeptide-transferase (meso-2,6-diaminopimelate) (EC 2.7.8.13), encoded by ADL05031_1.
- UDP-N-acetyl-D-glucosamine + Undecaprenyl-diphospho-N-acetylmuramoyl-L-alanyl-D-glutamyl-meso-2,6-diaminopimeloyl-D-alanyl-D-alanine => H+ + Undecaprenyl-diphospho-N-acetylmuramoyl-(N-acetylglucosamine)-L-ala-D-glu-meso-2,6-diaminopimeloyl-D-ala-D-ala + UDP in the cytosol. UDP-N-acetylglucosamine-N-acetylmuramyl-(pentapeptide)pyrophosphoryl-undecaprenol N-acetylglucosamine transferase (EC 2.4.1.227), encoded by ADL02793_1.
- Ethanolamine => Acetaldehyde + Ammonium in the cytosol. Ethanolamine ammonia-lyase (EC 4.3.1.7), encoded by ADL04094_1 and ADL04095_1.
- ATP [cytosol] + CoA [cytosol] + Decanoate (n-C10:0) [periplasm] + H+ [periplasm] => AMP [cytosol] + Decanoyl-CoA (n-C10:0CoA) [cytosol] + H+ [cytosol] + Diphosphate [cytosol]. Fatty-acid-CoA ligase (decanoate transport via vectoral Co-A coupling), encoded by ADL05539_1.
- ATP [cytosol] + CoA [cytosol] + Dodecanoate (n-C12:0) [periplasm] + H+ [periplasm] => AMP [cytosol] + Dodecanoyl-CoA (n-C12:0CoA) [cytosol] + H+ [cytosol] + Diphosphate [cytosol]. Fatty-acid-CoA ligase (dodecanoate transport via vectoral Co-A coupling), encoded by ADL05539_1.
- ATP [cytosol] + CoA [cytosol] + H+ [periplasm] + Tetradecanoate (n-C14:0) [periplasm] => AMP [cytosol] + H+ [cytosol] + Diphosphate [cytosol] + Tetradecanoyl-CoA (n-C14:0CoA) [cytosol]. Fatty-acid-CoA ligase (tetradecanoate transport via vectoral Co-A coupling), encoded by ADL05539_1.
- H2O + Tetradecanoyl-CoA (n-C14:0CoA) => CoA + H+ + Tetradecanoate (n-C14:0) in the cytosol. Fatty-acid-CoA thioesterase (tetradecanoate) (EC 3.1.2.2), no gene assigned.
- ATP [cytosol] + CoA [cytosol] + H+ [periplasm] + Tetradecenoate (n-C14:1) [periplasm] => AMP [cytosol] + H+ [cytosol] + Diphosphate [cytosol] + Tetradecenoyl-CoA (n-C14:1CoA) [cytosol]. Fatty-acid-CoA ligase (tetradecenoate transport via vectoral Co-A coupling), encoded by ADL05539_1.
- ATP [cytosol] + CoA [cytosol] + H+ [periplasm] + Hexadecanoate (n-C16:0) [periplasm] => AMP [cytosol] + H+ [cytosol] + Palmitoyl-CoA (n-C16:0CoA) [cytosol] + Diphosphate [cytosol]. Fatty-acid-CoA ligase (hexadecanoate transport via vectoral Co-A coupling), encoded by ADL05539_1.
- ATP [cytosol] + CoA [cytosol] + H+ [periplasm] + Hexadecenoate (n-C16:1) [periplasm] => AMP [cytosol] + H+ [cytosol] + Hexadecenoyl-CoA (n-C16:1CoA) [cytosol] + Diphosphate [cytosol]. Fatty-acid-CoA ligase (hexadecenoate transport via vectoral Co-A coupling), encoded by ADL05539_1.
- H2O + Hexadecenoyl-CoA (n-C16:1CoA) => CoA + H+ + Hexadecenoate (n-C16:1) in the cytosol. Fatty-acid-CoA thioesterase (hexadecenoate), no gene assigned.
- ATP [cytosol] + CoA [cytosol] + H+ [periplasm] + Octadecanoate (n-C18:0) [periplasm] => AMP [cytosol] + H+ [cytosol] + Diphosphate [cytosol] + Stearoyl-CoA (n-C18:0CoA) [cytosol]. Fatty-acid-CoA ligase (octadecanoate transport via vectoral Co-A coupling), encoded by ADL05539_1.
- H2O + Stearoyl-CoA (n-C18:0CoA) => CoA + H+ + Octadecanoate (n-C18:0) in the cytosol. Fatty-acid-CoA thioesterase (octadecanoate) (EC 3.1.2.2), no gene assigned.
- ATP [cytosol] + CoA [cytosol] + H+ [periplasm] + Octadecenoate (n-C18:1) [periplasm] => AMP [cytosol] + H+ [cytosol] + Octadecenoyl-CoA (n-C18:1CoA) [cytosol] + Diphosphate [cytosol]. Fatty-acid-CoA ligase (octadecenoate transport via vectoral Co-A coupling), encoded by ADL05539_1.
- H2O + Octadecenoyl-CoA (n-C18:1CoA) => CoA + H+ + Octadecenoate (n-C18:1) in the cytosol. Fatty-acid-CoA thioesterase (octadecenoate), no gene assigned.
- ATP [cytosol] + CoA [cytosol] + H+ [periplasm] + Hexanoate (n-C6:0) [periplasm] => AMP [cytosol] + H+ [cytosol] + Hexanoyl-CoA (n-C6:0CoA) [cytosol] + Diphosphate [cytosol]. Fatty-acid-CoA ligase (hexanoate transport via vectoral Co-A coupling), encoded by ADL05539_1.
- H2O + Hexanoyl-CoA (n-C6:0CoA) => CoA + H+ + Hexanoate (n-C6:0) in the cytosol. Fatty-acid-CoA thioesterase (hexanoate), no gene assigned.
- ATP [cytosol] + CoA [cytosol] + H+ [periplasm] + Octanoate (n-C8:0) [periplasm] => AMP [cytosol] + H+ [cytosol] + Octanoyl-CoA (n-C8:0CoA) [cytosol] + Diphosphate [cytosol]. Fatty-acid-CoA ligase (octanoate transport via vectoral Co-A coupling), encoded by ADL05539_1.
- H2O + Octanoyl-CoA (n-C8:0CoA) => CoA + H+ + Octanoate (n-C8:0) in the cytosol. Fatty-acid-CoA thioesterase (octanoate), no gene assigned.
- Acetyl-CoA + D-Glucosamine 1-phosphate => N-Acetyl-D-glucosamine 1-phosphate + CoA + H+ in the cytosol. Glucosamine-1-phosphate N-acetyltransferase (EC 2.3.1.157), encoded by ADL02847_1 or ADL03663_1.
- N-Acetyl-D-glucosamine 1-phosphate + H+ + UTP => Diphosphate + UDP-N-acetyl-D-glucosamine in the cytosol. UDP-N-acetylglucosamine diphosphorylase (EC 2.7.7.23), encoded by ADL02847_1 or ADL03663_1.
- Phosphoenolpyruvate + UDP-N-acetyl-D-glucosamine => Phosphate + UDP-N-acetyl-3-O-(1-carboxyvinyl)-D-glucosamine in the cytosol. UDP-N-acetylglucosamine 1-carboxyvinyltransferase (EC 2.5.1.7), encoded by ADL05028_1 or ADL06502_1.
- H+ + NADPH + UDP-N-acetyl-3-O-(1-carboxyvinyl)-D-glucosamine => NADP+ + UDP-N-acetylmuramate in the cytosol. UDP-N-acetylenolpyruvoylglucosamine reductase (EC 1.3.1.98), encoded by ADL03701_1.
- L-Alanine + ATP + UDP-N-acetylmuramate => ADP + H+ + Phosphate + UDP-N-acetylmuramoyl-L-alanine in the cytosol. UDP-N-acetylmuramoyl-L-alanine synthetase (EC 6.3.2.8), encoded by ADL02754_1.
- ATP + D-Glutamate + UDP-N-acetylmuramoyl-L-alanine => ADP + H+ + Phosphate + UDP-N-acetylmuramoyl-L-alanyl-D-glutamate in the cytosol. UDP-N-acetylmuramoyl-L-alanyl-D-glutamate synthetase (EC 6.3.2.9), encoded by ADL05030_1.
- Meso-2,6-Diaminoheptanedioate + ATP + UDP-N-acetylmuramoyl-L-alanyl-D-glutamate => ADP + H+ + Phosphate + UDP-N-acetylmuramoyl-L-alanyl-D-gamma-glutamyl-meso-2,6-diaminopimelate in the cytosol. UDP-N-acetylmuramoyl-L-alanyl-D-glutamyl-meso-2,6-diaminopimelate synthetase (EC 6.3.2.13), encoded by ADL04708_1.
- CTP + D-Glucose 1-phosphate + H+ <=> Diphosphate + CDP-glucose in the cytosol. Alpha-D-glucose cytidylyltransferase (EC 2.7.7.33), encoded by ADL03131_1.
- CDP-glucose => H2O + CDP-4-dehydro-6-deoxy-D-glucose in the cytosol. CDP glucose 4 6 dehydratase (EC 4.2.1.45), no gene assigned.
- H+ + NADH + CDP-4-dehydro-6-deoxy-D-glucose => H2O + NAD+ + CDP-4-dehydro-3-6-dideoxy-D-glucose in the cytosol. CDP 4 dehydro 6 deoxyglucose reductase, no gene assigned.
- H+ + NADH + CDP-4-dehydro-3-6-dideoxy-D-glucose => NAD+ + CDP-abequose in the cytosol. CDP abequose synthase, no gene assigned.
- DTTP + D-Glucose 1-phosphate + H+ => DTDPglucose + Diphosphate in the cytosol. Glucose-1-phosphate thymidylyltransferase (EC 2.7.7.24), encoded by ADL03036_1 or ADL03131_1 or ADL03174_1.
- DTDPglucose => DTDP-4-dehydro-6-deoxy-D-glucose + H2O in the cytosol. DTDPglucose 4,6-dehydratase (EC 4.2.1.46), encoded by ADL03037_1 or ADL03175_1.
- DTDP-4-dehydro-6-deoxy-D-glucose => DTDP-4-dehydro-6-deoxy-L-mannose in the cytosol. DTDP-4-dehydrorhamnose 3,5-epimerase (EC 5.1.3.13), encoded by ADL06003_1 or ADL06325_1.
- DTDP-4-dehydro-6-deoxy-L-mannose + H+ + NADPH => DTDP-L-rhamnose + NADP+ in the cytosol. DTDP-4-dehydrorhamnose reductase (EC 1.1.1.133), encoded by ADL03038_1.
- D-Glucose 1-phosphate + H+ + UTP => Diphosphate + UDPglucose in the cytosol. UTP-glucose-1-phosphate uridylyltransferase (irreversible) (EC 2.7.7.9), encoded by ADL06309_1.
- D-Fructose 6-phosphate + L-Glutamine => D-Glucosamine 6-phosphate + L-Glutamate in the cytosol. Glutamine-fructose-6-phosphate transaminase (EC 2.6.1.16), encoded by ADL04075_1 or ADL04597_1 or ADL05491_1 or ADL06542_1 or ADL06546_1.
- D-Glucosamine 1-phosphate <=> D-Glucosamine 6-phosphate in the cytosol. Phosphoglucosamine mutase (EC 5.4.2.10), encoded by ADL06361_1.
- D-Glutamate <=> L-Glutamate in the cytosol. Glutamate racemase (EC 5.1.1.3), encoded by ADL03165_1.
- GDP + H+ + D-Mannose 1-phosphate => GDP-D-mannose + Phosphate in the cytosol. Mannose-1-phosphate guanylyltransferase (GDP) (EC 2.7.7.22), encoded by ADL06319_1.
- GDP-D-mannose + H2O => GDP + H+ + D-Mannose in the cytosol. GDP-mannose mannosyl hydrolase, no gene assigned.
- H2O + Two linked disacharide pentapeptide and tripeptide murein units (uncrosslinked, middle of chain) => D-Alanine + Two linked disacharide tetrapeptide and tripeptide murein units (uncrosslinked, middle of chain) in the extracellular space. Murein D,D-carboxypeptidase (murein5p3p) (periplasm) (EC 3.4.16.4), encoded by ADL04615_1 or ADL04998_1.
- 2 Undecaprenyl-diphospho-N-acetylmuramoyl-(N-acetylglucosamine)-L-ala-D-glu-meso-2,6-diaminopimeloyl-D-ala-D-ala => 2 H+ + Two linked disacharide pentapeptide murein units (uncrosslinked, middle of chain) + 2 Undecaprenyl diphosphate in the extracellular space. Murein polymerizing transglycosylase, encoded by ADL03910_1.
- Two linked disacharide pentapeptide murein units (uncrosslinked, middle of chain) => D-Alanine + Two disacharide linked murein units, pentapeptide crosslinked tetrapeptide (A2pm->D-ala) (middle of chain) in the extracellular space. Murein crosslinking transpeptidase 1A:(A2pm->D-ala) (periplasm), encoded by ADL03910_1.
- H2O + Two disacharide linked murein units, pentapeptide crosslinked tetrapeptide (A2pm->D-ala) (middle of chain) => D-Alanine + Two disacharide linked murein units, tetrapeptide corsslinked tetrapeptide (A2pm->D-ala) (middle of chain) in the extracellular space. Murein D,D-carboxypeptidase (murein5px4p) (periplasm) (EC 3.4.16.4), encoded by ADL04615_1 or ADL04998_1.
- Two linked disacharide pentapeptide murein units (uncrosslinked, middle of chain) => D-Alanyl-D-alanine + Two disacharide linked murein units, pentapeptide corsslinked tripeptide (A2pm->A2pm) (middle of chain) in the extracellular space. Murein crosslinking transpeptidase 1B:(A2pm->A2pm) (periplasm), encoded by ADL03910_1.
- H2O + Two linked disacharide pentapeptide murein units (uncrosslinked, middle of chain) => D-Alanine + Two linked disacharide pentapeptide and tetrapeptide murein units (uncrosslinked, middle of chain) in the extracellular space. Murein D,D-carboxypeptidase (murein5p5p) (periplasm) (EC 3.4.16.4), encoded by ADL04615_1 or ADL04998_1.
- H2O + Two linked disacharide pentapeptide and tetrapeptide murein units (uncrosslinked, middle of chain) => D-Alanine + Two linked disacharide tetrapeptide murein units (uncrosslinked, middle of chain) in the extracellular space. Murein D,D-carboxypeptidase (murein5p4p) (periplasm) (EC 3.4.16.4), encoded by ADL04615_1 or ADL04998_1.
- Two linked disacharide pentapeptide murein units (uncrosslinked, middle of chain) + Undecaprenyl-diphospho-N-acetylmuramoyl-(N-acetylglucosamine)-L-ala-D-glu-meso-2,6-diaminopimeloyl-D-ala-D-ala => H+ + Three linked disacharide pentapeptide murein units (uncrosslinked, middle of chain) + Undecaprenyl diphosphate in the extracellular space. Murein polymerizing transglycosylase 2 (three linked units), encoded by ADL03910_1.
- Three linked disacharide pentapeptide murein units (uncrosslinked, middle of chain) => 2 D-Alanine + Three disacharide linked murein units (pentapeptide crosslinked tetrapeptide (A2pm->D-ala) tetrapeptide corsslinked tetrapeptide (A2pm->D-ala)) (middle of chain) in the extracellular space. Murein crosslinking transpeptidase 1A:(A2pm->D-ala) (periplasm), encoded by ADL03910_1.
- H2O + Three disacharide linked murein units (pentapeptide crosslinked tetrapeptide (A2pm->D-ala) tetrapeptide corsslinked tetrapeptide (A2pm->D-ala)) (middle of chain) => D-Alanine + Three disacharide linked murein units (tetrapeptide crosslinked tetrapeptide (A2pm->D-ala) & tetrapeptide corsslinked tetrapeptide (A2pm->D-ala)) (middle of chain) in the extracellular space. Murein D,D-carboxypeptidase (murein5px4px4p) (periplasm) (EC 3.4.16.4), encoded by ADL04615_1 or ADL04998_1.
- H2O + Undecaprenyl diphosphate => H+ + Phosphate + Undecaprenyl phosphate in the extracellular space. Undecaprenyl-diphosphatase (periplasm), encoded by ADL04236_1.
- Acetyl-CoA + Undecaprenyl diphosphate galactose-rhamnose-mannose-abequose => CoA + Undecaprenyl diphosphate galactose-rhamnose-mannose-abequose-acetyl in the cytosol. O-antigen Acetyl-Transferase, no gene assigned.
- H2O + Undecaprenyl diphosphate => H+ + Phosphate + Undecaprenyl phosphate in the cytosol. Undecaprenyl-diphosphatase, encoded by ADL04236_1 or ADL04742_1 or ADL05899_1.

Genes: ADL02680_1, ADL02677_1, ADL03239_1, ADL02673_1, ADL02678_1, ADL03164_1, ADL03861_1, ADL02675_1, ADL04094_1, ADL04095_1, ADL05539_1, ADL02847_1, ADL03663_1, ADL03131_1, ADL03036_1, ADL03174_1, ADL06309_1, ADL04075_1, ADL04597_1, ADL05491_1, ADL06542_1, ADL06546_1, ADL03165_1, ADL06319_1, ADL03910_1, ADL04615_1, ADL04998_1, ADL05031_1, ADL06361_1, ADL06003_1, ADL06325_1, ADL03038_1, ADL03037_1, ADL03175_1, ADL04708_1, ADL05028_1, ADL06502_1, ADL02793_1, ADL05030_1, ADL02754_1, ADL03701_1, ADL04236_1, ADL04742_1, ADL05899_1, ADL04707_1

Subsystem: Cell Envelope Biosynthesis